One subsystem of Lactobacillus amylolyticus strain L6 (Tjmoutinho/Lactobacillus), a genome-scale metabolic model of Lactobacillus amylolyticus: 10 reactions and 6 genes.
The model file names no subsystems; reactions are grouped by the subsystem or pathway that their identifiers have in BiGG, VMH, KEGG or MetaCyc, so a group may be only a fragment of its pathway.

1. ATP:pantothenate 4'-phosphotransferase, EC 2.7.1.33
   ATP + PAN <=> ADP + H+ + 4-phosphopantothenate  (cytosol)
   Genes: 83683_._3_._peg_._1210 or 83683_._3_._peg_._1210

2. (R)-4'-Phosphopantothenate:L-cysteine ligase, EC 6.3.2.5
   CTP + L-Cysteine + 4-phosphopantothenate => PPi + CMP + 2 H+ + (R)-4'-Phosphopantothenoyl-L-cysteine  (cytosol)
   Genes: 83683_._3_._peg_._759

3. ATP:pantothenate 4'-phosphotransferase, EC 2.7.1.33
   ATP + N-Pantothenoylcysteine <=> ADP + H+ + (R)-4'-Phosphopantothenoyl-L-cysteine  (cytosol)
   Genes: 83683_._3_._peg_._1210

4. N-[(R)-4'-Phosphopantothenoyl]-L-cysteine carboxy-lyase, EC 4.1.1.36
   H+ + (R)-4'-Phosphopantothenoyl-L-cysteine => CO2 + Phosphopantetheine  (cytosol)
   Genes: 83683_._3_._peg_._759 and 83683_._3_._peg_._759

5. ATP:pantetheine-4'-phosphate adenylyltransferase, EC 2.7.7.3
   ATP + Phosphopantetheine <=> PPi + Dephospho-CoA  (cytosol)
   Genes: 83683_._3_._peg_._782

6. ATP:dephospho-CoA 3'-phosphotransferase, EC 2.7.1.24
   ATP + Dephospho-CoA => ADP + CoA + H+  (cytosol)
   Genes: 83683_._3_._peg_._424

7. ATP:pantothenate 4'-phosphotransferase, EC 2.7.1.33, 2.7.1.34
   ATP + Pantetheine <=> ADP + H+ + Phosphopantetheine  (cytosol)
   Genes: 83683_._3_._peg_._1210

8. (R)-4'-Phosphopantothenate:L-cysteine ligase, EC 6.3.2.5, 6.3.2.51
   ATP + L-Cysteine + 4-phosphopantothenate => PPi + AMP + 2 H+ + (R)-4'-Phosphopantothenoyl-L-cysteine  (cytosol)
   Genes: 83683_._3_._peg_._759

9. 5,10-Methylenetetrahydrofolate:3-methyl-2-oxobutanoate hydroxymethyltransferase, EC 2.1.2.11
   H2O + 3-Methyl-2-oxobutanoate + 5-10-Methylenetetrahydrofolate <=> Tetrahydrofolate + 2-Dehydropantoate  (cytosol)
   Genes: 83683_._3_._peg_._410 or 83683_._3_._peg_._411

10. CoA:apo-[acyl-carrier-protein] pantetheinephosphotransferase, EC 2.7.8.-, 2.7.8.7
   CoA + apo-ACP => Adenosine 3-5-bisphosphate + ACP  (cytosol)

Genes: 83683_._3_._peg_._759, 83683_._3_._peg_._424, 83683_._3_._peg_._782, 83683_._3_._peg_._1210, 83683_._3_._peg_._410, 83683_._3_._peg_._411

Subsystem: Pantothenate and CoA biosynthesis